allantoin degradation to ureidoglycolate I (urea producing) in an organism or community that the file does not name
Subsystem of filtered-Reactions.tbl (DriesClose/Validation-PaRMMoSaHN), a genome-scale metabolic model of an organism or community that the file does not name. It holds 3 reactions and 1 gene.

- H2O + Allantoin -> Allantoate in the cytosol. Allantoin amidohydrolase (EC 3.5.2.5), encoded by EABAIN_05725.
- H2O + (R)-Allantoin -> Allantoate in the cytosol. Allantoin amidohydrolase (EC 3.5.2.5), encoded by EABAIN_05725.
- H2O + (S)-(+)-allantoin -> Allantoate in the cytosol. (S)(+)-Allantoin amidohydrolase (EC 3.5.2.5), encoded by EABAIN_05725.